Others in Salmonella enterica subsp enterica serovar Enteritidis str CDC 2010K 1791
Subsystem of AGORA2 Salmonella enterica subsp enterica serovar Enteritidis str CDC 2010K 1791, a genome-scale metabolic model of Salmonella enterica subsp enterica serovar Enteritidis str CDC 2010K 1791, version 2.01. It holds 5 reactions and 6 genes.

- L-Carnitinyl-CoA ⇌ crotonobetainyl-CoA + Water in the cytosol. Carnityl-CoA dehydratse (EC 4.2.1.149), encoded by SEEE1791_RS27080.
- 2,3-Dihydroxybenzoate + ATP + proton → (2,3-Dihydroxybenzoyl)adenylate + Diphosphate in the cytosol. 2,3-dihydroxybenzoate adenylate synthase (EC 2.7.7.58), encoded by SEEE1791_RS44395.
- Nicotinamide adenine dinucleotide phosphate + Protein dithiol ⇌ proton + Nicotinamide adenine dinucleotide phosphate - reduced + Protein disulfide in the cytosol. NADPH protein-disulfide oxidoreductase, encoded by SEEE1791_RS41770.
- Ubiquinone-8 + Tricarballylate → cis-Aconitate + Ubiquinol-8 in the cytosol. Tricarballylate oxidase, encoded by SEEE1791_RS43915 and SEEE1791_RS43920.
- Water + Peptide-L-methionine + Oxidized thioredoxin ⇌ Peptide-L-methionine (R)-S-oxide + Reduced thioredoxin in the cytosol. Peptide-methionine thioredoxin-disulfide S-oxidoreductase, encoded by SEEE1791_RS37240.

Genes: SEEE1791_RS27080, SEEE1791_RS44395, SEEE1791_RS41770, SEEE1791_RS43915, SEEE1791_RS43920, SEEE1791_RS37240